Vitamin B2 metabolism in Clostridium sordellii ATCC 9714
Subsystem of AGORA 1.03 Clostridium sordellii ATCC 9714, a genome-scale metabolic model of Clostridium sordellii ATCC 9714. It holds 10 reactions and 18 genes.

1. 3,4-Dihydroxy-2-butanone-4-phosphate synthase, EC 4.1.99.12
   D-ribulose 5-phosphate(2-) => 3,4-dihydroxy-2-butanone 4-phosphate + Formate + H+  (cytosol)
   Genes: (g.209151.CDS.4093 or g.209151.CDS.3979 or g.209151.CDS.4339) and (g.209151.CDS.4093 or g.209151.CDS.3979 or g.209151.CDS.4339)

2. riboflavin synthase, EC 2.5.1.78, 2.5.1.9
   4-(1-D-Ribitylamino)-5-aminouracil + 3,4-dihydroxy-2-butanone 4-phosphate => 6,7-Dimethyl-8-(1-D-ribityl)lumazine + 2 H2O + phosphate  (cytosol)
   Genes: g.209151.CDS.4366

3. riboflavin synthase, EC 2.5.1.9
   2 6,7-Dimethyl-8-(1-D-ribityl)lumazine => 4-(1-D-Ribitylamino)-5-aminouracil + Riboflavin  (cytosol)
   Genes: g.209151.CDS.4466

4. flavin reductase (NAD), EC 1.5.1.36, 1.5.1.41
   H+ + NADH + Riboflavin => NAD+ + Reduced riboflavin  (cytosol)
   Genes: g.209151.CDS.1244 or g.209151.CDS.1116

5. Riboflavin Kinase, EC 2.7.1.26
   ATP + Riboflavin => ADP + FMN + H+  (cytosol)
   Genes: g.209151.CDS.4144 and g.209151.CDS.4144

6. FMN Adenylyltransferase, EC 2.7.7.2
   ATP + FMN + H+ => FAD + Diphosphate  (cytosol)
   Genes: g.209151.CDS.4144 and g.209151.CDS.4144

7. GTP cyclohydrolase II
   GTP + 3 H2O => 2,5-Diamino-6-hydroxy-4-(5-phosphoribosylamino)-pyrimidine + Formate + 2 H+ + Diphosphate  (cytosol)
   Genes: g.209151.CDS.4339 or g.209151.CDS.3979 or g.209151.CDS.4093

8. diaminohydroxyphosphoribosylaminopyrimidine deaminase
   2,5-Diamino-6-hydroxy-4-(5-phosphoribosylamino)-pyrimidine + H2O + H+ => 5-Amino-6-(5-phosphoribosylamino)uracil + Ammonium  (cytosol)
   Genes: ((g.209151.CDS.4018 or g.209151.CDS.4691 or g.209151.CDS.4881) and (g.209151.CDS.4881 or g.209151.CDS.4691 or g.209151.CDS.4018)) or (g.209151.CDS.4213 or g.209151.CDS.3967 or g.209151.CDS.4133)

9. 5-amino-6-(5-phosphoribosylamino)uracil reductase, EC 1.1.1.193
   5-Amino-6-(5-phosphoribosylamino)uracil + H+ + NADPH => 5-Amino-6-(5-phosphoribitylamino)uracil + NADP+  (cytosol)
   Genes: (g.209151.CDS.4881 or g.209151.CDS.4018 or g.209151.CDS.4691) or (g.209151.CDS.4018 or g.209151.CDS.4691 or g.209151.CDS.4881)

10. GTP diphosphokinase, EC 2.7.6.5
   ATP + GTP => AMP + Guanosine 3-diphosphate 5-triphosphate + H+  (cytosol)
   Genes: (g.209151.CDS.1886 or g.209151.CDS.934) or (g.209151.CDS.4908 or g.209151.CDS.1799)

Genes: g.209151.CDS.4881, g.209151.CDS.4018, g.209151.CDS.4691, g.209151.CDS.4093, g.209151.CDS.3979, g.209151.CDS.4339, g.209151.CDS.4213, g.209151.CDS.3967, g.209151.CDS.4133, g.209151.CDS.1244, g.209151.CDS.1116, g.209151.CDS.4144, g.209151.CDS.1886, g.209151.CDS.934, g.209151.CDS.4908, g.209151.CDS.1799, g.209151.CDS.4366, g.209151.CDS.4466